Pathway: Degradation of aromatic compounds - Exiguobacterium sibiricum
KEGG pathway esi01220
Organism: Exiguobacterium sibiricum (Prokaryotes > Bacteria > Bacilli > Exiguobacterium)
Projected from a reference pathway through KEGG orthologs, so not all of it need apply to this organism.
Class: Pathway map

Microorganisms are known to be capable of degrading diverse chemical substances including man-made chemicals in the environment that are mostly aromatic compounds. This diagram illustrates combination patterns of reaction modules for biodegradation of aromatic compounds, consisting of three main types of ring dihydroxylation modules, followed by meta- or ortho-cleavage modules, together with an optional preprocessing module for converting methyl group to carboxyl group on the aromatic ring.

## Reactions
Catechol => 2-Hydroxymuconate semialdehyde. Catechol + Oxygen <=> 2-Hydroxymuconate semialdehyde (R00816, EC 1.13.11.2). Catalysed by catechol 2,3-dioxygenase: Exig_0283.
2-Hydroxymuconate <=> gamma-Oxalocrotonate (R03966, EC 5.3.2.6). Catalysed by 4-oxalocrotonate tautomerase: Exig_0243.
Acetaldehyde => Acetyl-CoA. Acetaldehyde + CoA + NAD+ <=> Acetyl-CoA + NADH + H+ (R00228, EC 1.2.1.10). Catalysed by acetaldehyde dehydrogenase / alcohol dehydrogenase: Exig_1232.
4-Methylcatechol => 2-Hydroxy-5-methyl-cis,cis-muconic semialdehyde. 4-Methylcatechol + Oxygen <=> 2-Hydroxy-5-methyl-cis,cis-muconic semialdehyde (R05295, EC 1.13.11.2). Catalysed by catechol 2,3-dioxygenase: Exig_0283.
2-Hydroxy-5-methyl-cis,cis-muconate <=> 2-Oxo-5-methyl-cis-muconate (R05389, EC 5.3.2.6). Catalysed by 4-oxalocrotonate tautomerase: Exig_0243.
2-Carboxy-2,5-dihydro-5-oxofuran-2-acetate => 2-Oxo-2,3-dihydrofuran-5-acetate. 2-Carboxy-2,5-dihydro-5-oxofuran-2-acetate <=> 2-Oxo-2,3-dihydrofuran-5-acetate + CO2 (R03470, EC 4.1.1.44). Catalysed by 4-carboxymuconolactone decarboxylase: Exig_2857.
2,3-Dihydroxytoluene => 2-Hydroxy-6-keto-2,4-heptadienoate. 2,3-Dihydroxytoluene + Oxygen <=> 2-Hydroxy-6-keto-2,4-heptadienoate (R04089, EC 1.13.11.2). Catalysed by catechol 2,3-dioxygenase: Exig_0283.
3-Vinylcatechol => 2-Hydroxy-6-oxoocta-2,4,7-trienoate. 3-Vinylcatechol + Oxygen <=> 2-Hydroxy-6-oxoocta-2,4,7-trienoate (R05404, EC 1.13.11.2). Catalysed by catechol 2,3-dioxygenase: Exig_0283.
1-Hydroxymethylnaphthalene => 1-Naphthaldehyde. 1-Hydroxymethylnaphthalene + NAD+ <=> 1-Naphthaldehyde + NADH + H+ (R06917, EC 1.1.1.1). Catalysed by S-(hydroxymethyl)glutathione dehydrogenase / alcohol dehydrogenase: Exig_2206; acetaldehyde dehydrogenase / alcohol dehydrogenase: Exig_1232.
(2-Naphthyl)methanol => 2-Naphthaldehyde. (2-Naphthyl)methanol + NAD+ <=> 2-Naphthaldehyde + NADH + H+ (R06927, EC 1.1.1.1). Catalysed by S-(hydroxymethyl)glutathione dehydrogenase / alcohol dehydrogenase: Exig_2206; acetaldehyde dehydrogenase / alcohol dehydrogenase: Exig_1232.
